Exchange and demand reactions in an organism or community that the file does not name
Subsystem of E. coli iJR904 (bioasp/meneco-pp), a genome-scale metabolic model of an organism or community that the file does not name. It holds 85 reactions.

Boundary reactions, cytosol, leaves the system: Aminoacetaldehyde; 4-hydroxy-5-methyl-3(2H)-furanone; Oxamate.

Boundary reactions, extraorganism, both ways: (R)-Propane-1,2-diol; 1,4-alpha-D-glucan; 2',3'-Cyclic AMP; 2',3'-Cyclic CMP; 2',3'-Cyclic GMP; 2,3-diaminopropionate; 3 AMP C10H12N5O7P; 3 CMP C9H12N3O8P; 3-hydroxycinnamic acid; 3 UMP C9H11N2O9P; 5-Dehydro-D-gluconate; L-alanine-D-glutamate-meso-2,6-diaminoheptanedioate-D-alanine; L-alanine-D-glutamate-meso-2,6-diaminoheptanedioate; N-Acetyl-D-glucosamine 1-phosphate; N-Acetylmuramate; Silver; Agmatine; ala-B; all-D; N-Acetyl-D-glucosamine(anhydrous)N-Acetylmuramic acid; arbtn-fe3; Core oligosaccharide lipid A; Coprogen; cpgn-un; Hydrogen cyanide; Decanoate (n-C10:0); DGMP C10H12N5O7P; Dihydroxyacetone; DIMP C10H12N4O7P; DUMP C9H11N2O8P; (enterobacterial common antigen)x4 core oligosaccharide lipid A; Phosphoethanolamine KDO(2)-lipid (A); Enterochelin; D-Fructose 6-phosphate; Fe(III)dicitrate; Ferric 2,3-dihydroxybenzoylserine; Fe(III)hydroxamate; fe3hox-un; fecrm-un; Fe-enterobactin; feoxam-un; Fructoselysine; D-Glucose 1-phosphate; Sn-Glycero-3-phosphocholine; Sn-Glycero-3-phosphoethanolamine; Glycerophosphoglycerol; Sn-Glycero-3-phospho-1-inositol; Glycerophosphoserine; Alpha-D-Galactose 1-phosphate; gal-bD; galctn-L; D-Glucosamine 6-phosphate; GDP C10H12N5O11P2; glc-D; D-Glyceraldehyde; (R)-Glycerate; Hepta-acylated core oligosaccharide lipid A (E. coli); Hepta-acylated KDO(2)-lipid (A); Hexanoate (n-C6:0); KDO(2)-lipid IV(A); Maltotetraose; 2(alpha-D-Mannosyl)-D-glycerate; Myo-Inositol hexakisphosphate; (O16 antigen)x4 core oligosaccharide lipid A; Superoxide anion; Octanoate (n-C8:0); Phenylacetaldehyde; L-Prolinylglycine; Alpha-D-Ribose 5-phosphate; tartr-L; Thiocyanate; L-Threonine O-3-phosphate; Tetradecenoate (n-C14:1); Tungstate; Phosphotyrosine; UDP-N-acetyl-D-glucosamine; UDP-N-acetyl-D-galactosamine; UDPglucose; UDP-D-glucuronate; UMP C9H11N2O9P; Xanthosine 5'-phosphate; xylu-L.